Starch and sucrose metabolism in an organism or community that the file does not name
Subsystem of SRR9220617.asm1 (Gibbons-Lab/2021_microbiome_course_data), a genome-scale metabolic model of an organism or community that the file does not name. It holds 13 reactions and 13 genes.
The model file names no subsystems; reactions are grouped by the subsystem or pathway that their identifiers have in BiGG, VMH, KEGG or MetaCyc, so a group may be only a fragment of its pathway.

1. 6PHBG_2
   Cellobiose 6 phosphate C12H21O14P + H2O => D-Glucose 6-phosphate + D-Glucose + 2 H+  (cytosol)
   Genes: k141_165_284 or k141_51_123

2. Beta-fructofuranosidase (FFSD1r)
   H2O + Alpha,alpha'-Trehalose 6-phosphate <=> D-Fructose + D-Glucose 6-phosphate  (cytosol)
   Genes: k141_127_18

3. Maltose 6  phosphate glucosidase (MAL6PG), EC 3.2.1.122
   H2O + Maltose 6'-phosphate <=> D-Glucose 6-phosphate + D-Glucose  (cytosol)
   Genes: k141_127_18 or k141_165_284

4. Beta-glucosidase (BGLA), EC 3.2.1.21, 3.2.1.74
   Cellobiose + H2O <=> 2 D-Glucose  (cytosol)
   Genes: k141_157_118 or k141_165_84

5. Glycogen synthase  ADPGlc   4 units (GLCS3_1)
   4 ADPglucose => 4 ADP + Glycogen 4 units linear glucan + 4 H+  (cytosol)
   Genes: k141_69_122

6. 1 4 alpha glucan branching enzyme  glyg4n   bglyg4n (GLBRAN3)
   Glycogen 4 units linear glucan => Branching glycogen 4 units  (cytosol)
   Genes: k141_69_119

7. Glycogen phosphorylase  4 units (GLCP4)
   Branching glycogen 4 units + 4 Phosphate => 4 D-Glucose 1-phosphate  (cytosol)
   Genes: k141_69_123

8. Glycogen debranching enzyme  bglyg4n   glyg4n (GLDBRAN3)
   Branching glycogen 4 units => Glycogen 4 units linear glucan  (cytosol)
   Genes: k141_69_120

9. Glycogen phosphorylase  4 units (GLCP3)
   Glycogen 4 units linear glucan + 4 Phosphate => 4 D-Glucose 1-phosphate  (cytosol)
   Genes: k141_69_123

10. Isoamylase (ISOAML)
   Branching glycogen 4 units + H2O => Maltotetraose  (cytosol)
   Genes: k141_69_120

11. Alpha glucosidase (MALT), EC 3.2.1.20
   H2O + Maltose => 2 D-Glucose  (cytosol)
   Genes: k141_179_26 or k141_34_32

12. MNXR86162 (PEPA)
   Maltose + Phosphate => H2O + Maltose 6'-phosphate  (cytosol)
   Genes: k141_124_212

13. PGMT_2
   Beta D Glucose 1 phosphate => D-Glucose 6-phosphate  (cytosol)
   Genes: k141_127_50

Genes: k141_165_284, k141_51_123, k141_157_118, k141_165_84, k141_127_18, k141_69_119, k141_69_123, k141_69_122, k141_69_120, k141_179_26, k141_34_32, k141_124_212, k141_127_50